# Folate biosynthesis - Weissella ceti WS105
KEGG pathway wci00790
Organism: Weissella ceti WS105 (Prokaryotes > Bacteria > Bacilli > Weissella)
Genes are placed on KEGG's reference pathway by orthology. The organism may not use every step.
Class: Metabolism > Metabolism of cofactors and vitamins

Reactions
Dihydropteroate => Dihydrofolate. ATP + Dihydropteroate + L-Glutamate <=> ADP + Orthophosphate + Dihydrofolate (R02237, EC 6.3.2.12, 6.3.2.17). Catalysed by dihydrofolate synthase / folylpolyglutamate synthase: WS105_0877, WS105_0992.
Dihydrofolate <=> Tetrahydrofolate. Tetrahydrofolate + NAD+ <=> Dihydrofolate + NADH + H+ (R00936, EC 1.5.1.3). Catalysed by dihydrofolate reductase: WS105_0809.
Dihydrofolate <=> Tetrahydrofolate. Tetrahydrofolate + NADP+ <=> Dihydrofolate + NADPH + H+ (R00939, EC 1.5.1.3). Catalysed by dihydrofolate reductase: WS105_0809.
Dihydrofolate <=> Folate. Dihydrofolate + NAD+ <=> Folate + NADH + H+ (R02235, EC 1.5.1.3). Catalysed by dihydrofolate reductase: WS105_0809.
Folate => Tetrahydrofolate. Tetrahydrofolate + 2 NAD+ <=> Folate + 2 NADH + 2 H+ (R00937, EC 1.5.1.3). Catalysed by dihydrofolate reductase: WS105_0809.
Tetrahydrofolate <=> THF-L-glutamate. ATP + Tetrahydrofolate + L-Glutamate <=> ADP + Orthophosphate + THF-L-glutamate (R00942, EC 6.3.2.17). Catalysed by dihydrofolate synthase / folylpolyglutamate synthase: WS105_0877, WS105_0992.
Folate => Tetrahydrofolate. Tetrahydrofolate + 2 NADP+ <=> Folate + 2 NADPH + 2 H+ (R00940, EC 1.5.1.3). Catalysed by dihydrofolate reductase: WS105_0809.
Dihydrofolate <=> Folate. Dihydrofolate + NADP+ <=> Folate + NADPH + H+ (R02236, EC 1.5.1.3). Catalysed by dihydrofolate reductase: WS105_0809.
7,8-Dihydrobiopterin => Tetrahydrobiopterin. Tetrahydrobiopterin + NADP+ <=> 7,8-Dihydrobiopterin + NADPH + H+ (R11765, EC 1.5.1.3). Catalysed by dihydrofolate reductase: WS105_0809.
THF-polyglutamate <=> THF-polyglutamate. ATP + THF-polyglutamate(n) + L-Glutamate <=> ADP + Orthophosphate + THF-polyglutamate(n+1) (R04241, EC 6.3.2.17). Catalysed by dihydrofolate synthase / folylpolyglutamate synthase: WS105_0877, WS105_0992.
